Cardiolipin Biosynthesis CL(i-15:0/16:0/i-21:0/i-22:0) (SMP0236132)

Organism: Homo sapiens
Category: Metabolite Pathway / Metabolic

Summary
Cardiolipin (CL) is an important component of the inner mitochondrial membrane where it constitutes about 20% of the total lipid composition. It is essential for the optimal function of numerous enzymes that are involved in mitochondrial energy metabolism (Wikipedia). Cardiolipin biosynthesis occurs mainly in the mitochondria, but there also exists an alternative synthesis route for CDP-diacylglycerol that takes place in the endoplasmic reticulum. This second route may supplement this pathway. All membrane-localized enzymes are coloured dark green in the image. First, dihydroxyacetone phosphate (or glycerone phosphate) from glycolysis is used by the cytosolic enzyme glycerol-3-phosphate dehydrogenase [NAD(+)] to synthesize sn-glycerol 3-phosphate. Second, the mitochondrial outer membrane enzyme glycerol-3-phosphate acyltransferase esterifies an acyl-group to the sn-1 position of sn-glycerol 3-phosphate to form 1-acyl-sn-glycerol 3-phosphate (lysophosphatidic acid or LPA). Third, the enzyme 1-acyl-sn-glycerol-3-phosphate acyltransferase converts LPA into phosphatidic acid (PA or 1,2-diacyl-sn-glycerol 3-phosphate) by esterifying an acyl-group to the sn-2 position of the glycerol backbone. PA is then transferred to the inner mitochondrial membrane to continue cardiolipin synthesis. Fourth, magnesium-dependent phosphatidate cytidylyltransferase catalyzes the conversion of PA into CDP-diacylglycerol. Fifth, CDP-diacylglycerol--glycerol-3-phosphate 3-phosphatidyltransferase synthesizes phosphatidylglycerophosphate (PGP). Sixth, phosphatidylglycerophosphatase and protein-tyrosine phosphatase dephosphorylates PGP to form phosphatidylglycerol (PG). Last, cardiolipin synthase catalyzes the synthesis of cardiolipin by transferring a phosphatidyl group from a second CDP-diacylglycerol to PG. It requires a divalent metal cation cofactor.

Reactions among these elements
1. Dihydroxyacetone phosphate + NADH => Glycerol 3-phosphate + NAD; catalyst: Glycerol-3-phosphate dehydrogenase [NAD(+)], cytoplasmic (GPD1)
2. Isopentadecanoyl-CoA + Glycerol 3-phosphate => Coenzyme A + LysoPA(i-15:0/0:0); catalyst: Glycerol-3-phosphate acyltransferase

Proteins
Glycerol-3-phosphate dehydrogenase [NAD(+)], cytoplasmic (GPD1, P21695); 1-Acyl-sn-glycerol-3-phosphate acyltransferase epsilon (AGPAT5, Q9NUQ2); Phosphatidate cytidylyltransferase 2 (CDS2, O95674); CDP-diacylglycerol--glycerol-3-phosphate 3-phosphatidyltransferase, mitochondrial (PGS1, Q32NB8); Phosphatidylglycerophosphatase and protein-tyrosine phosphatase 1 (PTPMT1, Q8WUK0); Cardiolipin synthase (CRLS1, Q9UJA2); Glycerol-3-phosphate acyltransferase

Genes in the diagram
GPAM

Metabolites
CDP-DG(i-21:0/i-22:0); Coenzyme A; Cytidine monophosphate; Cytidine triphosphate; Dihydroxyacetone phosphate; Glycerol 3-phosphate; Hydrogen Ion; Isopentadecanoyl-CoA; LysoPA(i-15:0/0:0); NAD; NADH; PA(i-15:0/16:0); PG(16:0/16:0); Phosphate; Pyrophosphate; Water

References
PMID 16678169, PMID 21173190, PMID 22409430, PMID 18238778, PMID 24549054, PMID 7772607, PMID 14702039, PMID 17974005